AGORA2 Escherichia coli P0298942 6: genome-scale metabolic model of Escherichia coli P0298942 6 (version 2.01)
AGORA2 reconstructs the metabolism of human-associated microbes: drafts from KBase/ModelSEED refined with the DEMETER pipeline (Heinken et al. 2023, PMID 36658342).

The model has 3199 reactions, 2612 metabolites and 936 genes. Metabolites by compartment: cytosol 1502, extracellular space 555, periplasm 555.

Subsystems (reactions, genes):
- Transport, periplasmatic: 1146, 0
- Exchange/demand reaction: 577, 104
- Glycerophospholipid metabolism: 190, 28
- Drug metabolism: 184, 3
- Fatty acid synthesis: 127, 10
- Nucleotide interconversion: 77, 47
- Reactions with no subsystem: 38, 12
- Cell wall biosynthesis: 37, 24
- Arginine and proline metabolism: 35, 30
- Glycolysis/gluconeogenesis: 33, 41
- Lipopolysaccharide biosynthesis: 30, 23
- Valine, leucine, and isoleucine metabolism: 29, 29
- Ubiquinone and other terpenoid-quinone biosynthesis: 28, 17
- Phenylalanine metabolism: 27, 29
- Pentose phosphate pathway: 26, 21
- Citric acid cycle: 25, 35
- Pyruvate metabolism: 24, 35
- Folate metabolism: 24, 19
- Pyrimidine synthesis: 23, 23
- Glycine, serine, alanine, and threonine metabolism: 22, 29
- Methionine and cysteine metabolism: 20, 22
- Vitamin B12 metabolism: 20, 11
- Starch and sucrose metabolism: 20, 15
- Peptide metabolism: 18, 8
- NAD metabolism: 18, 16
- Fructose and mannose metabolism: 18, 17
- Biotin metabolism: 17, 9
- Tyrosine metabolism: 16, 16
- Pentose and glucuronate interconversions: 16, 16
- Terpenoid backbone biosynthesis: 16, 9
- Glyoxylate and dicarboxylate metabolism: 16, 25
- Lysine metabolism: 15, 12
- Purine catabolism: 15, 16
- Vitamin B6 metabolism: 14, 15
- Thiamine metabolism: 14, 14
- Vitamin B2 metabolism: 14, 13
- Aminosugar metabolism: 13, 15
- Purine synthesis: 13, 12
- CoA synthesis: 12, 10
- Histidine metabolism: 12, 9
- Pyrimidine catabolism: 12, 7
- Propanoate metabolism: 11, 13
- Glutamate metabolism: 11, 19
- Tryptophan metabolism: 11, 13
- Galactose metabolism: 11, 11
- Fatty acid oxidation: 10, 8
- Alanine and aspartate metabolism: 10, 14
- Butanoate metabolism: 9, 10
- Heme synthesis: 9, 9
- Glutathione metabolism: 8, 13
- Sulfur metabolism: 8, 10
- Urea cycle: 7, 10
- Ascorbate and aldarate metabolism: 6, 4
- Nitrogen metabolism: 6, 3
- Unassigned: 5, 3
- Nucleotide salvage pathway: 4, 4
- Others: 4, 4
- Cholesterol metabolism: 4, 3
- Bile acid metabolism: 3, 0
- Tetrahydrobiopterin metabolism: 3, 2
- Plant polysaccharide degradation: 3, 1
- Inositol phosphate metabolism: 3, 1
- ROS detoxification: 3, 6
- Aminobenzoate degradation: 2, 2
- Beta-alanine metabolism: 2, 2
- Biosynthesis of siderophore group nonribosomal peptides: 2, 2
- Nucleotide sugar metabolism: 2, 5
- tRNA Charging: 2, 2
- Carbon fixation pathways in prokaryotes: 1, 2
- Benzoate degradation: 1, 0
- Transport, extracellular: 1, 0
- Heparan sulfate degradation: 1, 1
- Miscellaneous: 1, 2
- Squalene and cholesterol synthesis: 1, 1
- Oxidative phosphorylation: 1, 1
- Selenoamino acid metabolism: 1, 1
- Naphthalene degradation: 1, 3